AGORA2 Salmonella enterica subsp enterica serovar Typhimurium str T000240: Arginine and proline metabolism
Organism: Salmonella enterica subsp enterica serovar Typhimurium str T000240
46 reactions and 71 genes.

1. 1-Pyrroline-4-hydroxy-2-carboxylate aminohydrolase (decyclizing) (1P4H2CBXLAH), EC 3.5.4.22
   1-Pyrroline-4-hydroxy-2-carboxylate + H2O + H+ <-> 2,5-Dioxopentanoate + Ammonium  (cytosol)
   Genes: AX02_RS05990

2. 5-deoxyadenosine nuclosidase (5DOAN)
   5-Deoxyadenosine + H2O -> 5-deoxyribose + Adenine  (cytosol)

3. acetylornithine transaminase (ACOTA), EC 2.6.1.11
   N(2)-acetyl-L-ornithine + 2-Oxoglutarate <-> 2-acetamido-5-oxopentanoate + L-glutamate  (cytosol)
   Genes: 718274.8.4431_7.peg

4. glutamate 5-kinase (GLU5K), EC 2.7.2.11
   ATP + L-glutamate -> ADP + L-Glutamate 5-phosphate  (cytosol)
   Genes: 718274.8.342.peg

5. Glutamate-5-semialdehyde dehydrogenase, reversible (G5SDr), EC 1.2.1.41
   L-Glutamate 5-phosphate + H+ + NADPH <-> L-Glutamate 5-semialdehyde + NADP+ + phosphate  (cytosol)
   Genes: AX02_RS05500

6. ornithine transacetylase (ORNTAC), EC 2.3.1.35
   N(2)-acetyl-L-ornithine + L-glutamate <-> N-acetyl-L-glutamate(2-) + Ornithine  (cytosol)
   Genes: 718274.8.4430.peg

7. acetylglutamate kinase (ACGK), EC 2.7.2.8
   N-acetyl-L-glutamate(2-) + ATP -> N-acetyl-L-gamma-glutamyl phosphate(3-) + ADP  (cytosol)
   Genes: (WP_001068659.1 or AX02_RS01260) or (WP_001068659.1 or AX02_RS01260)

8. L-Arginine:glycine amidinotransferase (ARGAMDTR)
   4-Aminobutanoate + L-arginine <-> 4-Guanidinobutanoate + Ornithine  (cytosol)
   Genes: WP_000130175.1 or AX02_RS17195 or AX02_RS01200 or AX02_RS03805

9. 4-Guanidinobutanoate amidinohydrolase (4GBTAH)
   4-Guanidinobutanoate + H2O <-> 4-Aminobutanoate + Urea  (cytosol)
   Genes: WP_001180690.1 or AX02_RS21870

10. Adenosylmethionine Decarboxylase (ADMDC), EC 4.1.1.50
   S-Adenosyl-L-methionine + H+ -> S-Adenosylmethioninamine + CO2  (cytosol)
   Genes: AX02_RS04640

11. allophanate hydrolase (ALPHNH), EC 3.5.1.54
   Allophanate + H2O + 3 H+ -> 2 CO2 + 2 Ammonium  (cytosol)
   Genes: AX02_RS07550 and AX02_RS07555

12. amidase (AMID), EC 3.5.1.4
   4-Guanidinobutanamide + H2O -> 4-Guanidinobutanoate + Ammonium  (cytosol)
   Genes: AX02_RS05430 or AX02_RS07130

13. amidase (AMID2), EC 3.5.1.4
   H2O + 2-Phenylacetamide -> Ammonium + phenylacetate  (cytosol)
   Genes: AX02_RS07130 or AX02_RS05430

14. amidase (AMID4), EC 3.5.1.4
   Acetamide + H2O -> Acetate + Ammonium  (cytosol)
   Genes: AX02_RS07130 or AX02_RS05430

15. amidase (AMID5), EC 3.5.1.4
   Acrylamide + H2O -> acrylate + Ammonium  (cytosol)
   Genes: AX02_RS07130 or AX02_RS05430

16. Arginine deiminase (ARGDA), EC 3.5.3.6
   L-arginine + H2O -> L-citrulline + Ammonium  (cytosol)
   Genes: (AX02_RS03050 or WP_000410846.1) or (WP_000410846.1 or AX02_RS03050)

17. arginine decarboxylase (ARGDC), EC 4.1.1.19
   L-arginine + H+ -> agmatinium(2+) + CO2  (cytosol)
   Genes: AX02_RS02175 or AX02_RS20530 or (WP_000978690.1 or WP_001278579.1)

18. agmatinase (AGMT), EC 3.5.3.11
   agmatinium(2+) + H2O -> Putrescine + Urea  (cytosol)
   Genes: AX02_RS20485 or WP_000105550.1

19. Spermidine:putrescine 4-aminobutyltransferase (PSCNABT)
   Putrescine + Spermidine <-> trimethylenediaminium + Homospermidine  (cytosol)
   Genes: WP_000197217.1 or AX02_RS01150 or AX02_RS23390

20. Putrescine:putrescine 4-aminobutyltransferase (ammonia-forming) (PTRCABT)
   2 Putrescine <-> Homospermidine + Ammonium  (cytosol)
   Genes: AX02_RS01150 or WP_000197217.1 or AX02_RS23390

21. Putrescine Transaminase (PTRCTA), EC 2.6.1.29
   2-Oxoglutarate + Putrescine -> 4-Aminobutanal + L-glutamate  (cytosol)
   Genes: AX02_RS21240 or WP_001520281.1

22. Arginine racemase (ARGR)
   L-arginine <-> D-arginine  (cytosol)
   Genes: AX02_RS16725 or AX02_RS00540

23. Arginine succinyltransferase (AST), EC 2.3.1.109
   L-arginine + Succinyl-CoA -> CoA + H+ + N2-Succinyl-L-arginine  (cytosol)
   Genes: AX02_RS10585 or WP_001263889.1

24. Succinylarginine dihydrolase (SADH), EC 2.6.1.69
   2 H2O + 2 H+ + N2-Succinyl-L-arginine -> CO2 + 2 Ammonium + N2-Succinyl-L-ornithine  (cytosol)
   Genes: (AX02_RS10595 or WP_000123952.1) or (AX02_RS03050 or WP_000410846.1)

25. Succinylornithine transaminase (SOTA), EC 2.6.1.81
   2-Oxoglutarate + N2-Succinyl-L-ornithine -> L-glutamate + N2-Succinyl-L-glutamate 5-semialdehyde  (cytosol)
   Genes: AX02_RS10580

26. Succinylglutamic semialdehyde dehydrogenase (SGSAD), EC 1.2.1.71
   H2O + NAD+ + N2-Succinyl-L-glutamate 5-semialdehyde -> 2 H+ + NADH + N2-Succinyl-L-glutamate  (cytosol)
   Genes: AX02_RS10590

27. Succinylglutamate desuccinylase (SGDS), EC 3.5.1.96
   H2O + N2-Succinyl-L-glutamate -> L-glutamate + Succinate  (cytosol)
   Genes: (AX02_RS10600 or WP_000368454.1) or (AX02_RS10600 or WP_000368454.1)

28. Carbamate kinase (CBMKr), EC 2.7.2.2
   ATP + CO2 + Ammonium <-> ADP + Carbamoyl phosphate + 2 H+  (cytosol)
   Genes: WP_000855337.1 or AX02_RS06600 or AX02_RS03045 or WP_000428751.1

29. N-acetylornithine carbamoyltransferase (ACOCT), EC 2.1.3.9
   N(2)-acetyl-L-ornithine + Carbamoyl phosphate -> N-Acetyl-L-citrulline + phosphate  (cytosol)
   Genes: AX02_RS17200 or WP_000087323.1 or WP_000098655.1 or AX02_RS20475 or WP_000593016.1 or WP_001103265.1

30. Creatinine iminohydrolase (CRTNIH)
   creatinine + H2O + H+ <-> N-Methylhydantoin + Ammonium  (cytosol)
   Genes: WP_001176284.1 or AX02_RS12765

31. Diamine oxidase (DAMNO)
   1,5-Diaminopentane + H2O + O2 -> 5-Aminopentanal + Hydrogen peroxide + Ammonium  (cytosol)
   Genes: WP_001094307.1

32. L-Erythro-4-Hydroxyglutamate:2-Oxoglutarate Aminotransferase (EHGLAT), EC 2.6.1.1
   2-Oxoglutarate + erythro-4-hydroxy-L-glutamate(1-) -> 4-hydroxy-2-oxoglutarate(2-) + L-glutamate  (cytosol)
   Genes: AX02_RS08885

33. 2-dehydro-3-deoxy-phosphogluconate aldolase (DDPGA), EC 4.1.2.14
   4-hydroxy-2-oxoglutarate(2-) <-> glyoxylate + Pyruvate  (cytosol)
   Genes: (AX02_RS13745 and (AX02_RS02950 or AX02_RS24160 or AX02_RS13745)) or (AX02_RS13745 or AX02_RS02950 or AX02_RS24160)

34. gamma-glutamyl-gamma aminobutyric acid dehydrogenase (GGGABADr), EC 1.2.1.-
   gamma-glutamyl-gamma-butyraldehyde + H2O + NADP+ <-> gamma-glutamyl-gamma aminobutyric acid + 2 H+ + NADPH  (cytosol)
   Genes: AX02_RS22940 or WP_001289141.1 or WP_000799940.1

35. Gamma-glutamyl-gamma aminobutyric acid dehydrogenase, NAD (GGGABARr), EC 1.2.1.-
   gamma-glutamyl-gamma-butyraldehyde + H2O + NAD+ <-> gamma-glutamyl-gamma aminobutyric acid + 2 H+ + NADH  (cytosol)
   Genes: AX02_RS22940 or WP_001289141.1 or WP_000799940.1

36. S-Adenosyl-L-methionine:[myelin-basic-protein]-arginine N-omega methyltransferase (MBPAOMT)
   S-Adenosyl-L-methionine + [Myeline basic protein] L-arginine <-> S-Adenosyl-L-homocysteine + H+ + [Myeline basic protein] N(omega)-methyl-L-arginine  (cytosol)
   Genes: WP_000095958.1

37. N-Methylputrescine Hydrolase (MPH)
   H2O + N-methylputrescinium(2+) + O2 -> 4-Methylaminobutanal + Hydrogen peroxide + Ammonium  (cytosol)
   Genes: WP_001094307.1

38. methylthioadenosine nucleosidase (MTAN), EC 3.2.2.16
   5-Methylthioadenosine + H2O -> 5-Methylthio-D-ribose + Adenine  (cytosol)
   Genes: AX02_RS04860 and AX02_RS04860

39. L-ProlineNADP+ 5-oxidoreductase (P5CRyr), EC 1.5.1.2
   NADP+ + L-proline <-> 1-Pyrroline-5-carboxylate + 2 H+ + NADPH  (cytosol)
   Genes: AX02_RS05830 or WP_000412195.1

40. L-ProlineNAD+ 5-Oxidoreductase (PRO1x), EC 1.5.1.2, 1.5.99.8
   NAD+ + L-proline -> 1-Pyrroline-5-carboxylate + 2 H+ + NADH  (cytosol)
   Genes: WP_000412195.1 or AX02_RS05830

41. Proline Dehydrogenase (PROD2), EC 1.5.-.-, 1.5.99.8
   FAD + L-proline -> 1-Pyrroline-5-carboxylate + FADH2 + H+  (cytosol)
   Genes: AX02_RS09585

42. Proline dehydrogenase (trans-4-Hydroxy-L-proline) (PROD3), EC 1.5.99.8
   trans-4-hydroxy-L-proline + FAD <-> L-1-Pyrroline-3-hydroxy-5-carboxylate + FADH2 + H+  (cytosol)
   Genes: AX02_RS09585

43. Glutathionylspermidine amidase (GSPMDA), EC 3.5.1.78
   Glutathionylspermidine + H2O -> Reduced glutathione + Spermidine  (cytosol)
   Genes: AX02_RS20810

44. Glutathionylspermidine synthetase (GSPMDS), EC 6.3.1.8
   ATP + Reduced glutathione + Spermidine -> ADP + Glutathionylspermidine + H+ + phosphate  (cytosol)
   Genes: WP_000442833.1 or WP_000943932.1 or AX02_RS20810

45. Spermidine acetyltransferase (SPMDAT1), EC 2.3.1.57
   Acetyl-CoA + Spermidine -> N(1)-acetylspermidinium(2+) + CoA + H+  (cytosol)
   Genes: AX02_RS11625 or WP_000199997.1

46. Spermidine acetyltransferase (N8) (SPMDAT2), EC 2.3.1.57, 2.6.1.29
   Acetyl-CoA + Spermidine -> CoA + H+ + N(8)-acetylspermidinium(2+)  (cytosol)
   Genes: AX02_RS11625 or WP_000199997.1

Genes: AX02_RS05990, WP_001180690.1, AX02_RS21870, WP_001068659.1, AX02_RS01260, AX02_RS17200, WP_000087323.1, WP_000098655.1, AX02_RS20475, WP_000593016.1, WP_001103265.1, 718274.8.4431_7.peg, AX02_RS04640, AX02_RS20485, WP_000105550.1, AX02_RS07550, AX02_RS07555, AX02_RS05430, AX02_RS07130, WP_000130175.1, AX02_RS17195, AX02_RS01200, AX02_RS03805, AX02_RS03050, WP_000410846.1, AX02_RS02175, AX02_RS20530, WP_000978690.1, WP_001278579.1, AX02_RS16725, AX02_RS00540, AX02_RS10585, WP_001263889.1, WP_000855337.1, AX02_RS06600, AX02_RS03045, WP_000428751.1, WP_001176284.1, AX02_RS12765, WP_001094307.1, AX02_RS13745, AX02_RS02950, AX02_RS24160, AX02_RS08885, AX02_RS05500, AX02_RS22940, WP_001289141.1, WP_000799940.1, 718274.8.342.peg, AX02_RS20810, WP_000442833.1, WP_000943932.1, WP_000095958.1, AX02_RS04860, 718274.8.4430.peg, AX02_RS05830, WP_000412195.1, AX02_RS09585, WP_000197217.1, AX02_RS01150, AX02_RS23390, AX02_RS21240, WP_001520281.1, AX02_RS10595, WP_000123952.1, AX02_RS10600, WP_000368454.1, AX02_RS10590, AX02_RS10580, AX02_RS11625, WP_000199997.1